# De Novo Triacylglycerol Biosynthesis TG(i-20:0/15:0/a-15:0) (SMP0107371, PW108412)

Organism: Rattus norvegicus
Category: Metabolic

## Summary
A triglyceride (TG, triacylglycerol, TAG, or triacylglyceride) is an ester derived from glycerol and three fatty acids. Triglycerides are the main constituents of body fat in humans and other animals, as well as vegetable fat. They are also present in the blood to enable the bidirectional transference of adipose fat and blood glucose from the liver, and are a major component of human skin oils (Wikipedia). De novo biosynthesis of triglycerides is also known as the phosphatidic acid pathway, and it is mainly associated with the liver and adipose tissue. All membrane-localized enzymes are coloured dark green in the image. First, dihydroxyacetone phosphate (or glycerone phosphate) from glycolysis is used by the cytosolic enzyme glycerol-3-phosphate dehydrogenase [NAD(+)] to synthesize sn-glycerol 3-phosphate. Second, the mitochondrial outer membrane enzyme glycerol-3-phosphate acyltransferase esterifies an acyl-group to the sn-1 position of sn-glycerol 3-phosphate to form 1-acyl-sn-glycerol 3-phosphate (lysophosphatidic acid or LPA). The next three steps are localized to the endoplasmic reticulum membrane. The enzyme 1-acyl-sn-glycerol-3-phosphate acyltransferase converts LPA into phosphatidic acid (1,2-diacyl-sn-glycerol 3-phosphate) by esterifying an acyl-group to the sn-2 position of the glycerol backbone. Next, magnesium-dependent phosphatidate phosphatase catalyzes the conversion of phosphatidic acid into diacylglycerol. Last, the enzyme diacylglycerol O-acyltransferase synthesizes triacylglycerol from diacylglycerol and a fatty acyl-CoA.

## Proteins
Glycerol-3-phosphate dehydrogenase [NAD(+)] (Gpd1l, D3ZAP9); Glycerol-3-phosphate acyltransferase 2, mitochondrial (Gpat2, D3ZI76); 1-acylglycerol-3-phosphate O-acyltransferase 1; Lipin 2; Diacylglycerol O-acyltransferase 1 (Dgat1, Q9ERM3)

## Metabolites
Anteisopentadecanoyl-CoA; Coenzyme A; DG(i-20:0/15:0/0:0); Dihydroxyacetone phosphate; Glycerol 3-phosphate; Hydrogen Ion; Isoeicosanoyl-CoA; LPA(i-20:0/0:0); NAD; NADH; PA(i-20:0/15:0); Pentadecanoyl-CoA; Phosphate; TG(i-20:0/15:0/a-15:0); Water

## Steps
1. NADH + Dihydroxyacetone phosphate + Hydrogen Ion => NAD + Glycerol 3-phosphate; enzyme: Glycerol-3-phosphate dehydrogenase [NAD(+)], cytoplasmic (Gpd1l)
2. Isoeicosanoyl-CoA + Glycerol 3-phosphate => Coenzyme A + LPA(i-20:0/0:0); enzyme: Glycerol-3-phosphate acyltransferase 2, mitochondrial (Gpat2)
3. Transport: LPA(i-20:0/0:0) [Mitochondrial Outer Membrane] => LPA(i-20:0/0:0) [Endoplasmic Reticulum Membrane]
4. LPA(i-20:0/0:0) + Pentadecanoyl-CoA => Coenzyme A + PA(i-20:0/15:0); enzyme: 1-acylglycerol-3-phosphate O-acyltransferase 1
5. Water + PA(i-20:0/15:0) => DG(i-20:0/15:0/0:0) + Phosphate; enzyme: Lipin 2
6. Anteisopentadecanoyl-CoA + DG(i-20:0/15:0/0:0) => Coenzyme A + TG(i-20:0/15:0/a-15:0); enzyme: Diacylglycerol O-acyltransferase (Dgat1)

## Linked pathways
Glycolysis via Dihydroxyacetone phosphate